SRR9274610.asm1 (Gibbons-Lab/2021_microbiome_course_data): Valine, leucine, and isoleucine metabolism
Organism: an organism or community that the file does not name
22 reactions and 22 genes.
The model file names no subsystems; reactions are grouped by the subsystem or pathway that their identifiers have in BiGG, VMH, KEGG or MetaCyc, so a group may be only a fragment of its pathway.

- L-Alanine + (S)-Methylmalonate semialdehyde ⇌ L-3-Amino-isobutanoate + Pyruvate in the cytosol. L 3 aminoisobutyrate transaminase, encoded by k141_95_103.
- 2-Oxobutanoate + H+ + Pyruvate → (S)-2-Aceto-2-hydroxybutanoate + CO2 in the cytosol. 2-aceto-2-hydroxybutanoate synthase (EC 2.2.1.6), encoded by k141_106_28 or k141_171_43 or k141_51_58 or k141_88_61 or (k141_106_28 and k141_171_43) or (k141_106_28 and k141_88_61).
- (S)-2-Aceto-2-hydroxybutanoate + H+ + NADPH ⇌ (R)-2,3-Dihydroxy-3-methylpentanoate + NADP+ in the cytosol. Ketol-acid reductoisomerase (2-Acetolactate) (EC 1.1.1.86), encoded by k141_88_64.
- (R)-2,3-Dihydroxy-3-methylpentanoate → (S)-3-Methyl-2-oxopentanoate + H2O in the cytosol. Dihydroxy-acid dehydratase (2,3-dihydroxy-3-methylpentanoate) (EC 4.2.1.9), encoded by k141_88_60.
- 2-Oxoglutarate + L-Isoleucine ⇌ (S)-3-Methyl-2-oxopentanoate + L-Glutamate in the cytosol. Isoleucine transaminase (EC 2.6.1.42), encoded by k141_69_4.
- 2-Oxoglutarate + L-Leucine ⇌ 4-Methyl-2-oxopentanoate + L-Glutamate in the cytosol. Leucine transaminase (EC 2.6.1.42, 2.6.1.6, 2.6.1.67), encoded by k141_69_4.
- 4-Methyl-2-oxopentanoate + L-Glutamate → 2-Oxoglutarate + L-Leucine in the cytosol. Leucine transaminase (irreversible) (EC 2.6.1.42, 2.6.1.6, 2.6.1.67), encoded by k141_36_19.
- 2-Oxoglutarate + L-Valine ⇌ 3-Methyl-2-oxobutanoate + L-Glutamate in the cytosol. Valine transaminase (EC 2.6.1.42, 2.6.1.6), encoded by k141_52_61 or k141_69_4.
- 3-Methyl-2-oxobutanoate + Acetyl-CoA + H2O → 3-Carboxy-3-hydroxy-4-methylpentanoate + CoA + H+ in the cytosol. 2-isopropylmalate synthase (EC 2.3.3.13), encoded by k141_171_3 or k141_171_6.
- 2-Isopropylmaleate + H2O ⇌ 3-Carboxy-3-hydroxy-4-methylpentanoate in the cytosol. 2-isopropylmalate hydratase (EC 4.2.1.33), encoded by k141_171_4 or k141_171_5 or (k141_171_4 and k141_171_5).
- 3-Methyl-2-oxobutanoate + L-Alanine ⇌ Pyruvate + L-Valine in the cytosol. Valine-pyruvate aminotransferase (EC 2.6.1.66), encoded by k141_122_82.
- H+ + 2 Pyruvate → (S)-2-Acetolactate + CO2 in the cytosol. Acetolactate synthase (EC 2.2.1.6), encoded by k141_106_28 or k141_171_43 or k141_51_58 or k141_88_61 or (k141_106_28 and k141_171_43) or (k141_106_28 and k141_88_61).
- (R)-2,3-Dihydroxy-3-methylbutanoate + NADP+ ⇌ (S)-2-Acetolactate + H+ + NADPH in the cytosol. Ketol-acid reductoisomerase (2,3-dihydroxy-3-methylbutanoate) (EC 1.1.1.383, 1.1.1.86), encoded by k141_88_64.
- (R)-2,3-Dihydroxy-3-methylbutanoate → 3-Methyl-2-oxobutanoate + H2O in the cytosol. Dihydroxy-acid dehydratase (2,3-dihydroxy-3-methylbutanoate) (EC 4.2.1.9), encoded by k141_88_60.
- 2 methylbutyraldehyde + NADH ⇌ H+ + Isobutanol + NAD+ in the cytosol. IBHH, encoded by k141_122_29.
- 3-Carboxy-2-hydroxy-4-methylpentanoate + NAD+ → 3-Carboxy-4-methyl-2-oxopentanoate + H+ + NADH in the cytosol. 3-isopropylmalate dehydrogenase (EC 1.1.1.85), encoded by k141_171_7 or k141_88_67.
- 3-Carboxy-4-methyl-2-oxopentanoate + H+ → 4-Methyl-2-oxopentanoate + CO2 in the cytosol. 2-Oxo-4-methyl-3-carboxypentanoate decarboxylation (EC 1.1.1.85), encoded by k141_171_7 or k141_88_67 (can also be spontaneous).
- 3-Carboxy-2-hydroxy-4-methylpentanoate ⇌ 2-Isopropylmaleate + H2O in the cytosol. 3-isopropylmalate dehydratase (EC 4.2.1.33), encoded by k141_171_4 or k141_171_5 or (k141_171_4 and k141_171_5).
- 3-Methylbutanoic acid + ATP + CoA → AMP + Isovaleryl-CoA + Diphosphate in the cytosol. Isovaleryl CoA synthetase, encoded by k141_44_16.
- FAD + 2-methylbutanoyl-CoA → Trans-2-Methylbut-2-enoyl-CoA + FADH2 + 4 H+ in the cytosol. MB2CFO, encoded by k141_171_58.
- L-Threonine → 2-Oxobutanoate + Ammonium in the cytosol. L-threonine deaminase (EC 4.3.1.19), encoded by k141_106_71 or k141_45_3 or k141_88_61.
- 2-Oxobutanoate + Hydroxy ethyl Thiamin diphosphate → (S)-2-Aceto-2-hydroxybutanoate + Thiamine diphosphate in the cytosol. Isoleucine biosynthesi step i, encoded by k141_88_61.